P1_F1 (Mvgnu/glyclact), a genome-scale metabolic model of an organism or community that the file does not name: subsystems with one or two reactions
The model file names no subsystems; reactions are grouped by the subsystem or pathway that their identifiers have in BiGG, VMH, KEGG or MetaCyc, so a group may be only a fragment of its pathway.

Alternate Carbon
- H+ + L-Lactaldehyde + NADPH <=> 1,3-Propanediol + NADP+ in the cytosol. 1,3-propanediol dehydrogenase, no gene assigned.

Fatty Acid Metabolism
- 2 trans 4 cis decadienoyl CoA + H+ + NADPH => Trans-Dec-2-enoyl-CoA + NADP+ in the cytosol. 2 4 dienoyl CoA reductase, encoded by AFOLCCFP_04515.

Secondary transporters
- 4-aminobenzoate-glutamate [extracellular space] + H+ [extracellular space] => 4-aminobenzoate-glutamate [cytosol] + H+ [cytosol]. ABG4t2, encoded by AFOLCCFP_02688.
- H+ [extracellular space] + D-Sorbitol [extracellular space] => H+ [cytosol] + D-Sorbitol [cytosol]. D sorbitol transport in via proton symport, encoded by AFOLCCFP_02390.

Energy Production and Conversion
- H+ + Pyruvate + Thiamine diphosphate => CO2 + Hydroxy ethyl Thiamin diphosphate in the cytosol. Acetolactate synthase (EC 2.2.1.6), no gene assigned.

Lipids
- NAD+ + Palmitoyl-CoA (n-C16:0CoA) <=> H+ + Trans-Hexadec-2-enoyl-CoA + NADH in the cytosol. Acyl-CoA dehydrogenase (hexadecanoyl-CoA), encoded by AFOLCCFP_02588.

Riboflavin metabolism
- FMN C17H19N4O9P + H2O => Phosphate + Riboflavin C17H20N4O6 in the cytosol. Acid phosphatase (FMN) (EC 3.1.3.102, 3.1.3.2), encoded by AFOLCCFP_00842 or AFOLCCFP_00915 or AFOLCCFP_02273 or AFOLCCFP_03954.

Alternate Carbon, Butanediol Metabolism
- R Acetoin + CoA + NAD+ => Acetaldehyde + Acetyl-CoA + H+ + NADH in the cytosol. Acetoin dehydrogenase, encoded by AFOLCCFP_00267.

Vitamins and Cofactor Biosynthesis
- Adenosyl-cobyric acid + 1-Aminopropan-2-ol + ATP => Adenosyl cobinamide + ADP + H+ + Phosphate in the cytosol. Adenosylcobinamide-phosphate synthase (EC 6.3.1.10), encoded by AFOLCCFP_02388 or AFOLCCFP_03017.
- Adenosyl-cobyric acid + D-1-Aminopropan-2-ol O-phosphate + ATP => Adenosyl cobinamide phosphate + ADP + H+ + Phosphate in the cytosol. Adenosylcobinamide-phosphate synthase (EC 6.3.1.10), encoded by AFOLCCFP_02388.

Vitamins & Cofactor Biosynthesis
- Adenosyl cobinamide + H2O <=> Adenosyl-cobyric acid + 1-Aminopropan-2-ol in the cytosol. MNXR85327 (EC 3.5.1.90), no gene assigned.

Nucleotides
- ADPglucose + H2O => AMP + D-Glucose 1-phosphate + 2 H+ in the cytosol. ADPglucose diphosphatase (EC 3.6.1.13, 3.6.1.21, 3.6.1.9), no gene assigned.

Coenzymes and prosthetic groups
- 5-amino-1-(5-phospho-D-ribosyl)imidazole + H2O => 4-Amino-5-hydroxymethyl-2-methylpyrimidine + Glycolaldehyde + 0.5 O2 + Phosphate in the cytosol. 4 amino 5 hydroxymethyl 2 methylpyrimidine synthetase, encoded by AFOLCCFP_03047.

IMP Biosynthesis
- 5-amino-1-(5-phospho-D-ribosyl)imidazole + CO2 <=> 5-amino-1-(5-phospho-D-ribosyl)imidazole-4-carboxylate + H+ in the cytosol. Phosphoribosylaminoimidazole carboxylase (EC 4.1.1.21), encoded by AFOLCCFP_01145.

TCA cycle
- Dihydrolipoamide + NAD+ => H+ + Lipoamide + NADH in the cytosol. Pyruvate dehydrogenase (dihydrolipoamide dehydrogenase) reversible (EC 1.8.1.4), encoded by AFOLCCFP_01088.
- 2-Oxoglutarate + H+ + Lipoamide <=> CO2 + S Succinyldihydrolipoamide in the cytosol. Oxoglutarate dehydrogenase (lipoamide) (EC 1.2.4.2), no gene assigned.

Stickland Reaction
- 2-Oxoglutarate + D-Alanine <=> D-Glutamate + Pyruvate in the cytosol. D-alanine transaminase (EC 2.6.1.21), encoded by AFOLCCFP_04324.

Ubiquinone Biosynthesis
- 2-Demethylmenaquinone 8 + S-Adenosyl-L-methionine + H+ => S-Adenosyl-L-homocysteine + Menaquinol 8 in the cytosol. S-adenosylmethione:2-demthylmenaquinone methyltransferase (menaquinone 8), encoded by AFOLCCFP_02240.

Cell Envelope Biosynthesis, Cellulose Metabolism
- Cellobiose + H2O => 2 D-Glucose in the periplasm. Beta glucosidase  periplasmic, no gene assigned.

Transport of unknown mechanism
- Biotin [cytosol] <=> Biotin [extracellular space]. Release of biotin across the basolatral membrane, no gene assigned.

ROS Detoxification
- 2 Hydrogen peroxide => 2 H2O + O2 in the cytosol. Catalase (EC 1.11.1.21, 1.11.1.6), encoded by AFOLCCFP_01570 or AFOLCCFP_03876.
- 2 H+ + 2 Superoxide anion => Hydrogen peroxide + O2 in the cytosol. Superoxide dismutase (EC 1.15.1.1), encoded by AFOLCCFP_01345 or AFOLCCFP_03619.

Cellulose Metabolism
- Cellobiose + Phosphate <=> D-Glucose 1-phosphate + D-Glucose in the cytosol. Cellobiose phosphorylase (EC 2.4.1.20), encoded by AFOLCCFP_01322.

Other Amino Acid Metabolism
- Choline + NAD+ => Betaine aldehyde + H+ + NADH in the cytosol. Choline dehydrogenase (EC 1.1.1.1), encoded by AFOLCCFP_01604 or AFOLCCFP_01935.

Other function
- Choline + FAD => Betaine aldehyde + FADH2 in the cytosol. Choline dehydrogenase  FAD dependent (EC 1.1.99.1), encoded by AFOLCCFP_03944.

Redox Metabolism
- Carboxymycobactin T (R=8 carbon, final carbon is carboxyl group) [cytosol] + Iron (Fe3+) [extracellular space] => Iron(III) chelated carboxymycobactin T (R=8 carbon, final carbon is carboxyl group) [cytosol]. CMCBTFL, encoded by AFOLCCFP_02364.
- Iron(III) chelated carboxymycobactin T (R=8 carbon, final carbon is carboxyl group) => Carboxymycobactin T (R=8 carbon, final carbon is carboxyl group) + Iron (Fe3+) + H+ in the cytosol. CMCBTFU, encoded by AFOLCCFP_02364.

Sulfite metabolism
- Hydrogen cyanide + Thiosulfate => H+ + Sulfite + Thiocyanate in the cytosol. Cyanide sulfurtransferase (EC 2.8.1.1), encoded by AFOLCCFP_02955 or AFOLCCFP_03061 or AFOLCCFP_03695 or AFOLCCFP_04506.

Alternate Carbon and Nitrogen source, D Amino acids Metabolism
- FAD + H2O + D-Methionine => 2-keto-4-methylthiobutyrate + FADH2 + Ammonium in the cytosol. D Amino acid dehydrogenase  D met, no gene assigned.

Alternate Carbon and Nitrogen source, Ectoine Metabolism
- L-2,4-Diaminobutanoate + 2-Oxoglutarate + H+ <=> L-Aspartate 4-semialdehyde + L-Glutamate in the cytosol. DABA aminotransferase, no gene assigned.

Folate biosynthesis
- 4-aminobenzoate-glutamate + H2O + H+ <=> 4-Aminobenzoate + D-Glutamate in the cytosol. DACL, encoded by AFOLCCFP_04589.

Nucleotide Metabolism
- ATP + Deoxyribose => 2-Deoxy-D-ribose 5-phosphate + ADP + H+ in the cytosol. Deoxyribokinase, encoded by AFOLCCFP_00126.

Fatty acid activation
- ATP + CoA + Octanoate (n-C8:0) => AMP + Octanoyl-CoA (n-C8:0CoA) + Diphosphate in the cytosol. Fatty-acid--CoA ligase (octanoate) (EC 6.2.1.3), no gene assigned.

Energy Metabolism
- FADH2 + Menaquinone 8 => FAD + Menaquinol 8 in the cytosol. Menaquinone:FAD oxidoreductase, encoded by AFOLCCFP_00679 or AFOLCCFP_02197 or (AFOLCCFP_00678 and AFOLCCFP_00679).
- Hydrogen [cytosol] + 2 H+ [cytosol] + Menaquinone 8 [cytosol] => 2 H+ [extracellular space] + Menaquinol 8 [cytosol]. Hydrogenase (menaquinone8: 2 protons), encoded by AFOLCCFP_01550.

Methane metabolism
- Formate + NAD+ => CO2 + NADH in the cytosol. Formate dehydrogenase (EC 1.2.1.2), encoded by AFOLCCFP_00225 or AFOLCCFP_00231 or AFOLCCFP_01531 or AFOLCCFP_03372.

Glycolysis
- D-Gluconate [periplasm] + Ubiquinone-8 [cytosol] <=> 2-Dehydro-D-gluconate [periplasm] + Ubiquinol-8 [cytosol]. Gluconate 2 dehydrogenase  periplasm, encoded by AFOLCCFP_00976.

PEP-dependent transporter
- Alpha D-glucose [extracellular space] + Phosphoenolpyruvate [cytosol] => Alpha-D-glucose 6 phosphate [cytosol] + Pyruvate [cytosol]. GLCADpts, encoded by AFOLCCFP_02956.
- Phosphoenolpyruvate [cytosol] + D-Sorbitol [extracellular space] => Pyruvate [cytosol] + D-Sorbitol 6-phosphate [cytosol]. D-sorbitol transport via PEP:Pyr PTS, encoded by AFOLCCFP_02843 or AFOLCCFP_03873.

Putative Transporters
- D-Glucarate [extracellular space] + H+ [extracellular space] => D-Glucarate [cytosol] + H+ [cytosol]. D-glucarate transport via proton symport, reversible, encoded by AFOLCCFP_00006.

Glyoxylate and dicarboxylate metabolism
- Glycolate + O2 => Glyoxylate + Hydrogen peroxide in the cytosol. Glycolate oxidase (EC 1.1.3.15), encoded by AFOLCCFP_04156.

Glutathione metabolism
- 2 Reduced glutathione + Hydrogen peroxide => Oxidized glutathione + 2 H2O in the cytosol. Glutathione peridoxase (EC 1.11.1.9), encoded by AFOLCCFP_01913 or AFOLCCFP_03093.

Fatty acid elongation
- Acetyl-CoA + 20 H+ + 7 Malonyl CoA + 14 NADPH => 7 CO2 + 8 CoA + 6 H2O + Hexadecanoate (n-C16:0) + 14 NADP+ in the cytosol. B-ketoacyl synthetase (palmitate, n-C16:0) (EC 2.3.1.41, 2.3.1.85), encoded by AFOLCCFP_00471.

Inositol Metabolism
- CoA + Malonate semialdehyde + NAD+ => Acetyl-CoA + CO2 + NADH in the cytosol. Methylmalonate-semialdehyde dehydrogenase (malonic semialdehyde) (EC 1.2.1.18, 1.2.1.27), no gene assigned.

Channel-type facilitator
- Nitrite [cytosol] <=> Nitrite [extracellular space]. Nitrite transport, extracellular, encoded by AFOLCCFP_01155 or AFOLCCFP_02516.

NO3 transport
- Nitrate [extracellular space] <=> Nitrate [cytosol]. Nitrate transport, extracellular, encoded by AFOLCCFP_02516.

Biomass and maintenance functions
- ATP + H2O => ADP + H+ + Phosphate in the cytosol. Nucleoside-triphosphatase (ATP) (EC 3.6.1.15, 3.6.1.3, 3.6.1.5, 3.6.1.8, 3.6.3.1, 3.6.3.10, 3.6.3.11, 3.6.3.12, 3.6.3.14, 3.6.3.15, 3.6.3.16, 3.6.3.17, 3.6.3.18, 3.6.3.19, 3.6.3.2, 3.6.3.20, 3.6.3.21, 3.6.3.22, 3.6.3.23, 3.6.3.24, 3.6.3.25, 3.6.3.26, 3.6.3.27, 3.6.3.28, 3.6.3.29, 3.6.3.3, 3.6.3.30, 3.6.3.31, 3.6.3.32, 3.6.3.33, 3.6.3.34, 3.6.3.35, 3.6.3.36, 3.6.3.37, 3.6.3.38, 3.6.3.39, 3.6.3.4, 3.6.3.40, 3.6.3.41, 3.6.3.42, 3.6.3.43, 3.6.3.44, 3.6.3.46, 3.6.3.47, 3.6.3.48, 3.6.3.49, 3.6.3.5, 3.6.3.50, 3.6.3.51, 3.6.3.52, 3.6.3.53, 3.6.3.54, 3.6.3.6, 3.6.3.7, 3.6.3.8, 3.6.3.9, 3.6.4.1, 3.6.4.10, 3.6.4.11, 3.6.4.12, 3.6.4.13, 3.6.4.2, 3.6.4.3, 3.6.4.4, 3.6.4.5, 3.6.4.6, 3.6.4.7, 3.6.4.8, 3.6.4.9), encoded by AFOLCCFP_03416 or AFOLCCFP_03744.
- ATP + H2O => ADP + H+ + Phosphate in the cytosol. ATP maintenance requirement (EC 3.6.1.15, 3.6.1.3, 3.6.1.5), no gene assigned.

Valine, leucine and isoleucine degradation
- 4-Methyl-2-oxopentanoate + CoA + NAD+ <=> CO2 + Isovaleryl-CoA + NADH in the cytosol. 2-oxoisovalerate dehydrogenase (acylating; 4-methyl-2-oxopentaoate) (EC 1.2.1.25), no gene assigned.

Aromatic Acid Breakdown
- Phenylacetic acid [extracellular space] <=> Phenylacetic acid [periplasm]. Phenylacetic acid transport via outer membrane porin, encoded by AFOLCCFP_01986 or AFOLCCFP_02249 or AFOLCCFP_03048 or AFOLCCFP_04331.

Translation
- Alpha-D-Ribose 5-phosphate + Uracil => H2O + Pseudouridine 5 phosphate in the cytosol. Pseudouridylate synthase, encoded by AFOLCCFP_02328.

Phenylalanine, tyrosine and tryptophan biosynthesis
- NADP+ + Quinate <=> 3-Dehydroquinate + H+ + NADPH in the cytosol. Quinate dehydrogenase  NADP, no gene assigned.

Carbohydrate Metabolism
- ATP + D-Ribose => ADP + Alpha-D-Ribose 5-phosphate + H+ in the cytosol. Ribokinase reversible, encoded by AFOLCCFP_00126.

Pentose and glucuronate interconversions
- ATP + D-Ribulose => ADP + H+ + D-Ribulose 5-phosphate in the cytosol. D-ribulokinase (D-ribulose) (EC 2.7.1.16, 2.7.1.47), encoded by AFOLCCFP_02015.

Amino acids and related molecules
- Methanethiol + O-Succinyl-L-homoserine => H+ + L-Methionine + Succinate in the cytosol. O succinylhomoserine lyase  methanethiol (EC 4.2.99.9), no gene assigned.

superoxide radicals degradation
- 2 H+ + 2 Superoxide anion => Hydrogen peroxide + O2 in the periplasm. Superoxide dismutase (EC 1.15.1.1), encoded by AFOLCCFP_01336.

Tryptophan metabolism
- 2-Oxoglutarate + L-Tryptophan <=> L-Glutamate + Indolepyruvate in the cytosol. Tryptophan transaminase (EC 2.6.1.27), encoded by AFOLCCFP_03387.

Aminosugar metabolism
- H2O + UDP-N-acetyl-D-glucosamine <=> N-Acetyl-D-mannosamine + H+ + UDP in the cytosol. UDP-N-acetyl-D-glucosamine 2-epimerase (Hydrolysis) (EC 3.2.1.183, 5.1.3.14, 5.1.3.7), encoded by AFOLCCFP_01120.
- UDP-N-acetyl-D-glucosamine <=> UDP-N-acetyl-D-galactosamine in the cytosol. UDP-N-acetylglucosamine 4-epimerase (EC 5.1.3.2, 5.1.3.7), encoded by AFOLCCFP_00457.

UREA CYCLE
- H2O + 2 H+ + Urea => CO2 + 2 Ammonium in the cytosol. Urease (EC 3.5.1.5), encoded by (AFOLCCFP_00725 and AFOLCCFP_00727 and AFOLCCFP_00728) or (AFOLCCFP_00722 and AFOLCCFP_00723 and AFOLCCFP_00724 and AFOLCCFP_00725 and AFOLCCFP_00729).